Arachidonic acid metabolism in Zymomonas mobilis subsp. mobilis (strain NCIB 11163)
Subsystem of Path2Models BMID000000140846, a genome-scale metabolic model of Zymomonas mobilis subsp. mobilis (strain NCIB 11163). It holds 1 reaction and 1 gene.
The model assigns no subsystems; reactions are grouped by the KEGG pathway of their KEGG reaction, so a group may be only a fragment of its pathway. Arrows are two-way because the pipeline did not curate directions.

reaction | equation | compartment | EC | gene rule | PMID
(5-Glutamyl)-peptide:amino-acid 5-glutamyltransferase | H(+) + an L-amino acid + leukotriene C4 <-> 5-L-glutamyl amino acid + leukotriene D4 | intracellular | 2.3.2.2 | Za10_1798 | -